2702.93 (emmamglass/bacterialvaginosis_interactions): Pyrimidine metabolism
Organism: Gardnerella vaginalis
31 reactions and 36 genes.
The model file names no subsystems; reactions are grouped by the subsystem or pathway that their identifiers have in BiGG, VMH, KEGG or MetaCyc, so a group may be only a fragment of its pathway.
The model names genes by KEGG entries, such as bih:BIP78_1623. These are probably homologs, not this organism's own genes.

1. 5'-Nucleotidase (Dcmp) (rxn29952_c), EC 3.1.3.-, 3.1.3.5
   dCMP + H2O → Deoxycytidine + Phosphate  (cytosol)
   Genes: bih:BIP78_1623 or ibu:IB211_02953c

2. Cytidine-5'-Monophosphate Phosphohydrolase (rxn32982_c), EC 3.1.3.5, 3.1.3.91
   CMP + H2O → Cytidine + Phosphate  (cytosol)
   Genes: bih:BIP78_1623 or ibu:IB211_02953c

3. P1,P4-Bis(5'-Uridyl)-Tetraphosphate Uridylohydrolase (rxn00714_c), EC 3.6.1.17
   UppppU + H2O → UTP + H+ + UMP  (cytosol)
   Genes: pyw:PYWP30_01139 or ruk:A4V00_00475

4. CTP synthase (rxn33242_c), EC 6.3.4.2
   H2O + ATP + L-Glutamine + UTP → ADP + Phosphate + L-Glutamate + CTP + 2 H+  (cytosol)
   Genes: sij:SCIP_0599

5. CTP aminohydrolase (rxn00407_c), EC 3.5.4.13
   H2O + CTP + H+ ⇌ NH3 + UTP  (cytosol)
   Genes: bad:BAD_1580

6. Utp:Ammonia Ligase (Adp-Forming) (rxn32058_c), EC 6.3.4.2
   ATP + NH3 + UTP → ADP + Phosphate + CTP + 2 H+  (cytosol)
   Genes: sij:SCIP_0599

7. Rxnqt-4150 (rxn31059_c), EC 3.1.3.5
   UMP + H2O → Uridine + Phosphate  (cytosol)
   Genes: bih:BIP78_1623 or ibu:IB211_02953c

8. Ump Kinase (rxn32095_c), EC 2.7.4.14, 2.7.4.22, 2.7.4.4
   ATP + H+ + UMP ⇌ ADP + UDP  (cytosol)
   Genes: cez:CBP52_04875 or blo:BL1505

9. CARBPSYN-RXN (rxn38060_c), EC 6.3.5.5
   H2O + 2 ATP + L-Glutamine + H2CO3 → Carbamoylphosphate + 2 ADP + Phosphate + L-Glutamate + 2 H+  (cytosol)
   Genes: nis:NIS_0499 or blm:BLLJ_1378 or haxi:HAALTHF_04080n or bbi:BBIF_1245

10. ASPCARBTRANS-RXN (rxn35448_c), EC 2.1.3.2
   L-Aspartate + Carbamoylphosphate → Phosphate + H+ + N-Carbamoyl-L-aspartate  (cytosol)
   Genes: bsca:BBSC_1268 or bbp:BBPR_0938 or smag:AN936_04810

11. Dihydroorotase (rxn35449_c), EC 3.5.2.3
   N-Carbamoyl-L-aspartate + H+ ⇌ H2O + S-Dihydroorotate  (cytosol)
   Genes: bcho:BcFMB_06925

12. (S)-Dihydroorotate:Nad+ Oxidoreductase (rxn01361_c), EC 1.3.1.14, 1.3.3.2
   S-Dihydroorotate + NAD ⇌ Orotate + NADH + H+  (cytosol)
   Genes: tsu:Tresu_2513 or pdo:PSDT_0831 or bbp:BBPR_0215

13. (S)-dihydroorotate:quinone oxidoreductase (rxn31423_c), EC 1.3.5.2
   Chinone + S-Dihydroorotate ⇌ Quinol + Orotate  (cytosol)
   Genes: btp:D805_0440

14. OPRT (rxn38243_c), EC 2.4.2.10
   Orotidylic acid + PPi + H+ ⇌ PRPP + Orotate  (cytosol)
   Genes: pdo:PSDT_1037 or bgx:ESN35_05180

15. UMP diphosphorylase (rxn29942_c), EC 2.4.2.9
   Uracil + PRPP → PPi + H+ + UMP  (cytosol)
   Genes: sij:SCIP_0050

16. ODCase (rxn38244_c), EC 4.1.1.23
   H+ + Orotidylic acid → CO2 + UMP  (cytosol)
   Genes: pdo:PSDT_0833

17. Cytidylate Kinase (rxn27766_c), EC 2.7.4.14, 2.7.4.25
   ATP + CMP + H+ ⇌ ADP + CDP  (cytosol)
   Genes: cez:CBP52_04875

18. 2'-Deoxycytidine diphosphate:oxidized-thioredoxin 2'-oxidoreductase (rxn30430_c), EC 1.17.4.1
   CDP + trdrd ⇌ dCDP + H2O + trdox  (cytosol)
   Genes: bast:BAST_1383 or jpo:G7058_09485 or nim:W01_17270 or bsca:BBSC_0203

19. Cytidylate Kinase (rxn28376_c), EC 2.7.4.14, 2.7.4.25
   ATP + H+ + dCMP ⇌ ADP + dCDP  (cytosol)
   Genes: cez:CBP52_04875

20. Atp:Dcdp Phosphotransferase (rxn01673_c), EC 2.7.4.6
   ATP + dCDP ⇌ ADP + dCTP  (cytosol)

21. Dctp Deaminase (rxn32567_c), EC 3.5.4.13
   dCTP + H2O + H+ ⇌ NH3 + dUTP  (cytosol)
   Genes: bad:BAD_1580

22. Dutp Pyrophosphatase (rxn32257_c), EC 3.6.1.19, 3.6.1.23
   dUTP + H2O → PPi + 2 H+ + dUMP  (cytosol)
   Genes: cst:CLOST_0588 or bsca:BBSC_2157 or bka:AH68_06960

23. 5,10-Methylenetetrahydrofolate:dUMP C-methyltransferase (rxn32556_c), EC 2.1.1.45
   5-10-Methylenetetrahydrofolate + dUMP → dTMP + Dihydrofolate  (cytosol)
   Genes: bni:BANAN_02385

24. 5'-nucleotidase (dTMP) (rxn29955_c), EC 3.1.3.35, 3.1.3.5
   H2O + dTMP → Thymidine + Phosphate  (cytosol)
   Genes: bih:BIP78_1623 or ibu:IB211_02953c

25. Thymidylate Kinase (rxn33672_c), EC 2.7.4.12, 2.7.4.13, 2.7.4.9
   ATP + H+ + dTMP ⇌ dTDP + ADP  (cytosol)
   Genes: sij:SCIP_1292

26. 5'-Nucleotidase (Dump) (rxn29956_c), EC 3.1.3.5
   H2O + dUMP → Deoxyuridine + Phosphate  (cytosol)
   Genes: bih:BIP78_1623 or ibu:IB211_02953c

27. ATP:dUMP phosphotransferase (rxn30447_c), EC 2.7.4.4, 2.7.4.9
   ATP + H+ + dUMP ⇌ dUDP + ADP  (cytosol)
   Genes: sij:SCIP_1292

28. 2'-Deoxyuridine 5'-diphosphate:oxidized-thioredoxin (rxn30431_c), EC 1.17.4.1
   UDP + trdrd ⇌ H2O + dUDP + trdox  (cytosol)
   Genes: bast:BAST_1383 or jpo:G7058_09485 or nim:W01_17270 or bsca:BBSC_0203

29. Atp:Dudp Phosphotransferase (rxn01678_c), EC 2.7.4.6
   ATP + dUDP ⇌ ADP + dUTP  (cytosol)

30. Thioredoxin Reductase (Nadph) (rxn32758_c), EC 1.6.4.5, 1.8.1.9
   NADPH + H+ + trdox ⇌ NADP + trdrd  (cytosol)
   Genes: tfa:BW733_11380 or bsca:BBSC_2564

31. Cytidine-5'-Monophosphate Phosphoribohydrolase (rxn15049_c), EC 3.2.2.10
   H2O + CMP ⇌ Cytosine + alpha-D-Ribose 5-phosphate  (cytosol)
   Genes: phei:NCTC12003_03069